A KEGG organism pathway
Organism: Streptomyces rapamycinicus (Prokaryotes > Bacteria > Actinomycetota > Streptomyces)
Genes are placed on KEGG's reference pathway by orthology. The organism may not use every step.

Reaction sequence 1:
(1) D-Fructose 6-phosphate => D-Glucosamine 6-phosphate. L-Glutamine + D-Fructose 6-phosphate <=> L-Glutamate + D-Glucosamine 6-phosphate (R00768, EC 2.6.1.16). Catalysed by glutamine---fructose-6-phosphate transaminase (isomerizing): M271_17685, M271_21255, M271_31120.
(2) D-Glucosamine 6-phosphate => alpha-D-Glucosamine 1-phosphate. alpha-D-Glucosamine 1-phosphate <=> D-Glucosamine 6-phosphate (R02060, EC 5.4.2.10). Catalysed by phosphoglucosamine mutase: M271_21270.
(3) alpha-D-Glucosamine 1-phosphate => N-Acetyl-alpha-D-glucosamine 1-phosphate. Acetyl-CoA + alpha-D-Glucosamine 1-phosphate <=> CoA + N-Acetyl-alpha-D-glucosamine 1-phosphate (R05332, EC 2.3.1.157). Catalysed by bifunctional UDP-N-acetylglucosamine pyrophosphorylase / glucosamine-1-phosphate N-acetyltransferase: glmU (M271_19620).
(4) N-Acetyl-alpha-D-glucosamine 1-phosphate => UDP-N-acetyl-alpha-D-glucosamine. UTP + N-Acetyl-alpha-D-glucosamine 1-phosphate <=> Diphosphate + UDP-N-acetyl-alpha-D-glucosamine (R00416, EC 2.7.7.23). Catalysed by bifunctional UDP-N-acetylglucosamine pyrophosphorylase / glucosamine-1-phosphate N-acetyltransferase: glmU.
(5) UDP-N-acetyl-alpha-D-glucosamine => UDP-N-acetyl-3-(1-carboxyvinyl)-D-glucosamine. Phosphoenolpyruvate + UDP-N-acetyl-alpha-D-glucosamine <=> UDP-N-acetyl-3-(1-carboxyvinyl)-D-glucosamine + Orthophosphate (R00660, EC 2.5.1.7). Catalysed by UDP-N-acetylglucosamine 1-carboxyvinyltransferase: M271_14460, M271_30060.
(6) UDP-N-acetyl-3-(1-carboxyvinyl)-D-glucosamine => UDP-N-acetylmuramate. UDP-N-acetylmuramate + NAD+ <=> UDP-N-acetyl-3-(1-carboxyvinyl)-D-glucosamine + NADH + H+ (R03191, EC 1.3.1.98). Catalysed by UDP-N-acetylmuramate dehydrogenase: murB (M271_21740). Alternatively: UDP-N-acetylmuramate + NADP+ <=> UDP-N-acetyl-3-(1-carboxyvinyl)-D-glucosamine + NADPH + H+ (R03192, EC 1.3.1.98). Catalysed by UDP-N-acetylmuramate dehydrogenase: murB.

Reaction sequence 2:
(1) D-Fructose 6-phosphate <=> D-Mannose 6-phosphate. D-Mannose 6-phosphate <=> D-Fructose 6-phosphate (R00772, EC 5.3.1.8). Catalysed by mannose-6-phosphate isomerase: M271_29540, M271_47615.
(2) D-Mannose 6-phosphate <=> D-Mannose 1-phosphate (R01818, EC 5.4.2.8). Catalysed by phosphomannomutase: M271_28975, manB (M271_29525); mannose-1-phosphate guanylyltransferase / phosphomannomutase: M271_43725.
(3) D-Mannose 1-phosphate => GDP-mannose. GTP + D-Mannose 1-phosphate <=> Diphosphate + GDP-mannose (R00885, EC 2.7.7.13). Catalysed by mannose-1-phosphate guanylyltransferase: M271_29465; mannose-1-phosphate guanylyltransferase / phosphomannomutase: M271_43725.

Reaction sequence 3:
(1) alpha-D-Galactose => alpha-D-Galactose 1-phosphate. ATP + alpha-D-Galactose <=> ADP + alpha-D-Galactose 1-phosphate (R01092, EC 2.7.1.6). Catalysed by galactokinase: M271_19695.
(2) alpha-D-Galactose 1-phosphate => UDP-alpha-D-galactose. UDP-glucose + alpha-D-Galactose 1-phosphate <=> D-Glucose 1-phosphate + UDP-alpha-D-galactose (R00955, EC 2.7.7.12). Catalysed by UDPglucose--hexose-1-phosphate uridylyltransferase: M271_19705.

Reaction sequence 4 (genes listed for only part of it):
(1) alpha-D-Glucose => alpha-D-Glucose 6-phosphate. ATP + alpha-D-Glucose <=> ADP + alpha-D-Glucose 6-phosphate (R01786, EC 2.7.1.2). Catalysed by glucokinase: M271_13495, M271_27815, M271_35710, M271_43040. Alternatively: Polyphosphate + alpha-D-Glucose <=> Polyphosphate + alpha-D-Glucose 6-phosphate (R02189, EC 2.7.1.63). Catalysed by polyphosphate glucokinase: M271_18675.
(2) alpha-D-Glucose 6-phosphate => D-Glucose 1-phosphate. Reaction R00959. No gene is listed for this step.
(3) D-Glucose 1-phosphate => UDP-glucose. UTP + D-Glucose 1-phosphate <=> Diphosphate + UDP-glucose (R00289, EC 2.7.7.9). Catalysed by UTP--glucose-1-phosphate uridylyltransferase: M271_19935.

Reaction sequence 5 (genes listed for only part of it):
(1) D-Glucose 1-phosphate => dTDP-glucose. dTTP + D-Glucose 1-phosphate <=> Diphosphate + dTDP-glucose (R02328, EC 2.7.7.24). Catalysed by glucose-1-phosphate thymidylyltransferase: M271_00395, M271_06510.
(2) dTDP-glucose => dTDP-4-oxo-6-deoxy-D-glucose. dTDP-glucose <=> dTDP-4-oxo-6-deoxy-D-glucose + H2O (R06513, EC 4.2.1.46). Catalysed by dTDP-glucose 4,6-dehydratase: M271_00390, M271_06505.
(3) dTDP-4-oxo-6-deoxy-D-glucose <=> dTDP-4-dehydro-beta-L-rhamnose (R06514, EC 5.1.3.13). Catalysed by dTDP-4-dehydrorhamnose 3,5-epimerase: M271_40935.
(4) dTDP-4-dehydro-beta-L-rhamnose => dTDP-L-rhamnose. Reaction R02777. No gene is listed for this step.

Reaction sequence 6 (genes listed for only part of it):
(1) dTDP-4-oxo-6-deoxy-D-glucose => dTDP-3,4-dioxo-2,6-dideoxy-D-glucose. dTDP-4-oxo-6-deoxy-D-glucose <=> dTDP-3,4-dioxo-2,6-dideoxy-D-glucose + H2O (R05518, EC 4.2.1.159). Catalysed by dTDP-4-dehydro-6-deoxy-alpha-D-glucopyranose 2,3-dehydratase: M271_00405, M271_06420.
(2) dTDP-3,4-dioxo-2,6-dideoxy-D-glucose => dTDP-4-oxo-2,6-dideoxy-D-glucose. dTDP-3,4-dioxo-2,6-dideoxy-D-glucose + NADPH + H+ <=> dTDP-4-oxo-2,6-dideoxy-D-glucose + NADP+ (R05526, EC 1.1.1.384). Catalysed by dTDP-3,4-didehydro-2,6-dideoxy-alpha-D-glucose 3-reductase: M271_00410.
(3) dTDP-4-oxo-2,6-dideoxy-D-glucose => dTDP-4-oxo-2,6-dideoxy-L-mannose. Reaction R08597. No gene is listed for this step.
(4) dTDP-4-oxo-2,6-dideoxy-L-mannose => dTDP-L-olivose. Reaction R06434. No gene is listed for this step.

Further reactions:
- N-Acetyl-D-mannosamine 6-phosphate => N-Acetylneuraminate 9-phosphate. N-Acetylneuraminate 9-phosphate + Orthophosphate <=> N-Acetyl-D-mannosamine 6-phosphate + Phosphoenolpyruvate + H2O (R04435, EC 2.5.1.56). Catalysed by N-acetylneuraminate synthase: M271_28825.
- dTDP-3,4-dioxo-2,6-dideoxy-D-glucose => dTDP-4-oxo-2,6-dideoxy-D-allose. dTDP-3,4-dioxo-2,6-dideoxy-D-glucose + NADPH + H+ <=> dTDP-4-oxo-2,6-dideoxy-D-allose + NADP+ (R11051, EC 1.1.1.-). Catalysed by NDP-hexose C3-ketoreductase / dTDP-4-oxo-2-deoxy-alpha-D-pentos-2-ene 2,3-reductase: M271_06425.
- D-Glucose 1-phosphate => CDP-glucose. CTP + D-Glucose 1-phosphate <=> Diphosphate + CDP-glucose (R00956, EC 2.7.7.33). Catalysed by glucose-1-phosphate cytidylyltransferase: M271_40895.
- UDP-N-acetyl-alpha-D-glucosamine => UDP-N-acetyl-2-amino-2-deoxy-D-glucuronate. UDP-N-acetyl-alpha-D-glucosamine + 2 NAD+ + H2O <=> UDP-N-acetyl-2-amino-2-deoxy-D-glucuronate + 2 NADH + 2 H+ (R00421, EC 1.1.1.136). Catalysed by UDP-N-acetyl-D-glucosamine dehydrogenase: M271_21005.
- 1,6-Anhydro-N-acetyl-beta-muramate => N-Acetylmuramic acid 6-phosphate. ATP + 1,6-Anhydro-N-acetyl-beta-muramate + H2O <=> ADP + N-Acetylmuramic acid 6-phosphate (R12755, EC 2.7.1.170). Catalysed by anhydro-N-acetylmuramic acid kinase: M271_05940.
- N-Acetyl-D-mannosamine => N-Acetylneuraminate. N-Acetylneuraminate + Orthophosphate <=> N-Acetyl-D-mannosamine + Phosphoenolpyruvate + H2O (R01804, EC 2.5.1.56). Catalysed by N-acetylneuraminate synthase: M271_28825.
- UDP-glucose => UDP-glucuronate. UDP-glucose + H2O + 2 NAD+ <=> UDP-glucuronate + 2 NADH + 2 H+ (R00286, EC 1.1.1.22). Catalysed by UDPglucose 6-dehydrogenase: M271_29415, M271_44880.
- UDP-glucose <=> UDP-alpha-D-galactose (R00291, EC 5.1.3.2). Catalysed by UDP-glucose 4-epimerase: M271_06385, M271_11285, M271_19700, M271_22510, M271_32705, M271_39840.
- GDP-mannose => GDP-D-mannuronate. GDP-mannose + H2O + 2 NAD+ <=> GDP-D-mannuronate + 2 NADH + 2 H+ (R00880, EC 1.1.1.132). Catalysed by GDP-mannose 6-dehydrogenase: M271_40840.
- dTDP-6-deoxy-beta-L-talose <=> dTDP-L-rhamnose (R10279, EC 5.1.3.25). Catalysed by dTDP-L-rhamnose 4-epimerase: M271_14195.
- alpha-D-Glucose 6-phosphate <=> D-Fructose 6-phosphate (R13199, EC 5.3.1.9). Catalysed by glucose-6-phosphate isomerase: pgi (M271_36645).
- D-Fructose => D-Fructose 6-phosphate. ATP + D-Fructose <=> ADP + D-Fructose 6-phosphate (R00760, EC 2.7.1.4). Catalysed by fructokinase: M271_36580.

Name of this pathway: Biosynthesis of nucleotide sugars - Streptomyces rapamycinicus
KEGG pathway src01250
Class: Pathway map

Modules complete in this genome:
- UDP-Gal biosynthesis, Gal => UDP-Gal (M00554)
- UDP-GlcNAc biosynthesis, prokaryotes, Fru-6P => UDP-GlcNAc (M00909)
- UDP-MurNAc biosynthesis, Fru-6P => UDP-MurNAc (M00995)
- GDP-Man biosynthesis, Fru-6P => GDP-Man (M01000)
